Path2Models BMID000000141893: Amino sugar and nucleotide sugar metabolism
Organism: Arthrobacter phenanthrenivorans (strain DSM 18606 / JCM 16027 / LMG 23796 / Sphe3)
43 reactions and 61 genes.
The model assigns no subsystems; reactions are grouped by the KEGG pathway of their KEGG reaction, so a group may be only a fragment of its pathway. Arrows are two-way because the pipeline did not curate directions.

1. UDP-glucose 4-epimerase (MNXR55998_i), EC 5.1.3.2
   UDP-D-glucose(2-) <=> UDP-alpha-D-galactose  (intracellular)
   Genes: Asphe3_26720 or Asphe3_39380 or MetaCyc_GJHZ_2664_MONOMER
   KEGG R00291

2. UDP-glucose:alpha-D-galactose-1-phosphate uridylyltransferase (MNXR56013_i), EC 2.7.7.12
   alpha-D-galactose 1-phosphate(2-) + UDP-D-glucose(2-) <=> alpha-D-glucose 1-phosphate(2-) + UDP-alpha-D-galactose  (intracellular)
   Genes: Asphe3_11940 or MetaCyc_GJHZ_1191_MONOMER
   KEGG R00955

3. alpha-D-Glucose 1-phosphate 1,6-phosphomutase (MNXR34277_i), EC 5.4.2.10, 5.4.2.2, 5.4.2.5, 5.4.2.6, 5.4.2.8
   alpha-D-glucose 6-phosphate(2-) <=> alpha-D-glucose 1-phosphate(2-)  (intracellular)
   Genes: Asphe3_02630 or MetaCyc_GJHZ_263_MONOMER
   KEGG R00959

4. UTP:alpha-D-glucose-1-phosphate uridylyltransferase (MNXR37123_i), EC 2.7.7.9
   H(+) + diphosphate(3-) + UDP-D-glucose(2-) <=> H(+) + UTP (3-) + alpha-D-glucose 1-phosphate(2-)  (intracellular)
   Genes: Asphe3_27090 or Asphe3_30720 or MetaCyc_GJHZ_2701_MONOMER or MetaCyc_GJHZ_3064_MONOMER
   KEGG R00289

5. ATP:alpha-D-glucose-1-phosphate adenylyltransferase (MNXR33815_i), EC 2.7.7.27
   H(+) + ATP + alpha-D-glucose 1-phosphate(2-) <=> diphosphate(3-) + ADP-D-glucose  (intracellular)
   Genes: Asphe3_18620 or MetaCyc_GJHZ_1857_MONOMER
   KEGG R00948

6. UTP:N-acetyl-alpha-D-glucosamine-1-phosphate uridylyltransferase (MNXR5200_i), EC 2.7.7.23
   H(+) + diphosphate(3-) + UDP-N-acetyl-alpha-D-glucosamine(2-) <=> H(+) + UTP (3-) + N-acetyl-alpha-D-glucosamine 1-phosphate(2-)  (intracellular)
   Genes: Asphe3_12450 or MetaCyc_GJHZ_1242_MONOMER
   KEGG R00416

7. Acetyl-CoA:D-glucosamine-1-phosphate N-acetyltransferase (MNXR2417_i), EC 2.3.1.157
   H(+) + CoA + N-acetyl-alpha-D-glucosamine 1-phosphate(2-) <=> acetyl-CoA(4-) + alpha-D-glucosamine 1-phosphate(1-)  (intracellular)
   Genes: Asphe3_12450 or MetaCyc_GJHZ_1242_MONOMER
   KEGG R05332

8. acetyl-CoA:D-glucosamine-6-phosphate N-acetyltransferase (MNXR375_i), EC 2.3.1.4
   H(+) + CoA + N-acetyl-D-glucosamine 6-phosphate <=> acetyl-CoA(4-) + 2-ammonio-2-deoxy-D-glucopyranose 6-phosphate(1-)  (intracellular)
   Genes: Asphe3_35610
   KEGG R02058

9. D-glucosamine-6-phosphate aminohydrolase (ketol isomerizing) (MNXR37125_i), EC 3.5.99.6
   H2O + 2-ammonio-2-deoxy-D-glucopyranose 6-phosphate(1-) <=> NH4(+) + beta-D-fructofuranose 6-phosphate(2-)  (intracellular)
   Genes: Asphe3_24520 or Asphe3_35590 or MetaCyc_GJHZ_2445_MONOMER or MetaCyc_GJHZ_3549_MONOMER
   KEGG R00765

10. alpha-D-Glucose 6-phosphate ketol-isomerase (MNXR35757_i), EC 5.3.1.9
   beta-D-fructofuranose 6-phosphate(2-) <=> alpha-D-glucose 6-phosphate(2-)  (intracellular)
   Genes: Asphe3_18140 or MetaCyc_GJHZ_1809_MONOMER
   KEGG R02740

11. Protein-N(pai)-phosphohistidine:sugar N(pai)-phosphotransferase (MNXR15133_i), EC 2.7.1.69
   2 H(+) + alpha-D-glucose 6-phosphate(2-) + Protein histidine <=> D-glucopyranose + Protein N(pi)-phospho-L-histidine  (intracellular)
   Genes: Asphe3_35560
   KEGG R02738

12. Protein-N(pai)-phosphohistidine:sugar N(pai)-phosphotransferase (MNXR18215_i), EC 2.7.1.69
   2 H(+) + N-acetyl-beta-muramate 6-phosphate + Protein histidine <=> N-acetylmuramate + Protein N(pi)-phospho-L-histidine  (intracellular)
   Genes: Asphe3_35560
   KEGG R08559

13. Protein-N(pai)-phosphohistidine:sugar N(pai)-phosphotransferase (MNXR15961_i), EC 2.7.1.69
   2 H(+) + N-acetyl-D-glucosamine 6-phosphate + Protein histidine <=> N-acetyl-D-glucosamine + Protein N(pi)-phospho-L-histidine  (intracellular)
   Genes: Asphe3_35570 or Asphe3_35580
   KEGG R05199

14. chitobiose N-acetylglucosaminohydrolase (MNXR5635_i), EC 3.2.1.52
   N,N'-diacetylchitobiose + H2O <=> 2 N-acetyl-D-glucosamine  (intracellular)
   Genes: Asphe3_27340
   KEGG R00022, R06141

15. D-Mannitol:NAD+ 2-oxidoreductase (MNXR35573_i), EC 3.2.1.14
   H2O + chitin <=> N-acetyl-D-glucosamine + chitin  (intracellular)
   Genes: Asphe3_19310
   KEGG R01206, R06081

16. [1,4-(N-Acetyl-beta-D-glucosaminyl)]n glycanohydrolase (MNXR35709_i), EC 3.2.1.14
   H2O + chitin <=> N-acetyl-D-glucosaminide + chitin  (intracellular)
   Genes: Asphe3_19310
   KEGG R02334, R06082

17. Chitin amidohydrolase (MNXR35708_i), EC 3.5.1.41
   H2O + chitin <=> acetate + chitosan  (intracellular)
   Genes: MetaCyc_GJHZ_206_MONOMER or MetaCyc_GJHZ_219_MONOMER or MetaCyc_GJHZ_1925_MONOMER or MetaCyc_GJHZ_2077_MONOMER or MetaCyc_GJHZ_3672_MONOMER
   KEGG R02333

18. N-Acetyl-D-glucosamine-6-phosphate amidohydrolase (MNXR542_i), EC 3.5.1.25
   H2O + N-acetyl-D-glucosamine 6-phosphate <=> acetate + 2-ammonio-2-deoxy-D-glucopyranose 6-phosphate(1-)  (intracellular)
   Genes: Asphe3_35610 or MetaCyc_GJHZ_3551_MONOMER
   KEGG R02059

19. D-Glucosamine 1-phosphate 1,6-phosphomutase (MNXR4183_i), EC 5.4.2.10, 5.4.2.2
   alpha-D-glucosamine 1-phosphate(1-) <=> 2-ammonio-2-deoxy-D-glucopyranose 6-phosphate(1-)  (intracellular)
   Genes: Asphe3_27570 or MetaCyc_GJHZ_2749_MONOMER
   KEGG R02060

20. L-glutamine:D-fructose-6-phosphate isomerase (deaminating) (MNXR37162_i), EC 2.6.1.16
   L-glutamine zwitterion + beta-D-fructofuranose 6-phosphate(2-) <=> 2-ammonio-2-deoxy-D-glucopyranose 6-phosphate(1-) + L-glutamate  (intracellular)
   Genes: Asphe3_24520 or Asphe3_35590
   KEGG R00768

21. ATP:alpha-D-glucose 6-phosphotransferase (MNXR14890_i), EC 2.7.1.1, 2.7.1.2
   H(+) + alpha-D-glucose 6-phosphate(2-) + ADP <=> ATP + alpha-D-glucose  (intracellular)
   Genes: Asphe3_15300 or Asphe3_15680
   KEGG R01786

22. Polyphosphate:D-glucose 6-phosphotransferase (MNXR14977_i), EC 2.7.1.63
   an oligophosphate + alpha-D-glucose <=> an oligophosphate + alpha-D-glucose 6-phosphate(2-)  (intracellular)
   Genes: Asphe3_15680 or Asphe3_15300
   KEGG R02189

23. ATP:D-fructose 6-phosphotransferase (MNXR35952_i), EC 2.7.1.1, 2.7.1.4
   H(+) + ADP + beta-D-fructofuranose 6-phosphate(2-) <=> beta-D-fructofuranose + ATP  (intracellular)
   Genes: Asphe3_01600 or Asphe3_30440
   KEGG R00760, R00867

24. D-mannose-6-phosphate aldose-ketose-isomerase (MNXR35641_i), EC 5.3.1.8
   beta-D-fructofuranose 6-phosphate(2-) <=> D-mannopyranose 6-phosphate(2-)  (intracellular)
   Genes: Asphe3_12140 or MetaCyc_GJHZ_1211_MONOMER
   KEGG R00772, R01819

25. D-mannose 6-phosphate 1,6-phosphomutase (MNXR4351_i), EC 5.4.2.8
   alpha-D-mannose 1-phosphate(2-) <=> D-mannopyranose 6-phosphate(2-)  (intracellular)
   Genes: Asphe3_07240 or Asphe3_12650 or MetaCyc_GJHZ_1262_MONOMER or MetaCyc_GJHZ_724_MONOMER
   KEGG R01818

26. UTP:alpha-D-galactose-1-phosphate uridylyltransferase (MNXR55540_i), EC 2.7.7.10
   H(+) + diphosphate(3-) + UDP-alpha-D-galactose <=> H(+) + UTP (3-) + alpha-D-galactose 1-phosphate(2-)  (intracellular)
   Genes: Asphe3_11940 or MetaCyc_GJHZ_1191_MONOMER
   KEGG R00502

27. ATP:D-galactose 1-phosphotransferase (MNXR32659_i), EC 2.7.1.6
   H(+) + alpha-D-galactose 1-phosphate(2-) + ADP <=> ATP + D-galactopyranose  (intracellular)
   Genes: Asphe3_11930
   KEGG R01092

28. CTP:N-acetylneuraminate cytidylyltransferase (MNXR1223_i), EC 2.7.7.43
   H(+) + diphosphate(3-) + CMP-N-acetyl-beta-neuraminate <=> N-acetylneuraminate + CTP(3-)  (intracellular)
   Genes: Asphe3_30660
   KEGG R01117

29. phosphoenolpyruvate:N-acetyl-D-mannosamine C-(1-carboxyvinyl)transferase (phosphate-hydrolysing, 2-carboxy-2-oxoethyl-forming) (MNXR59284_i), EC 2.5.1.56, 4.1.3.19
   H2O + N-acetyl-alpha-D-mannosamine + phosphoenolpyruvate <=> N-acetylneuraminate + phosphate  (intracellular)
   Genes: Asphe3_30650
   KEGG R01804

30. CTP:N-glycoloylneuraminate cytidylyltransferase (MNXR15600_i), EC 2.7.7.43
   H(+) + diphosphate(3-) + CMP-N-glycoloyl-beta-neuraminate(2-) <=> N-glycoloylneuraminate + CTP(3-)  (intracellular)
   Genes: Asphe3_30660
   KEGG R04215

31. CTP:alpha-D-glucose-1-phosphate cytidylyltransferase (MNXR33817_i), EC 2.7.7.33
   H(+) + diphosphate(3-) + CDP-D-glucose(2-) <=> H(+) + CTP(3-) + alpha-D-glucose 1-phosphate(2-)  (intracellular)
   KEGG R00956

32. GTP:alpha-D-mannose-1-phosphate guanylyltransferase (MNXR3412_i), EC 2.7.7.13
   H(+) + GTP + alpha-D-mannose 1-phosphate(2-) <=> diphosphate(3-) + GDP-alpha-D-mannose  (intracellular)
   KEGG R00885

33. GDP:D-mannose-1-phosphate guanylyltransferase (MNXR55693_i), EC 2.7.7.22
   H(+) + GDP-alpha-D-mannose + phosphate <=> H(+) + GDP(2-) + alpha-D-mannose 1-phosphate(2-)  (intracellular)
   Genes: MetaCyc_GJHZ_1161_MONOMER
   KEGG R00883

34. UDP-N-acetyl-D-glucosamine 2-epimerase (MNXR55977_i), EC 3.2.1.-, 3.2.1.183, 5.1.3.14
   H2O + UDP-N-acetyl-alpha-D-glucosamine(2-) <=> H(+) + UDP + N-acetyl-alpha-D-mannosamine  (intracellular)
   Genes: Asphe3_25560 or MetaCyc_GJHZ_2549_MONOMER
   KEGG R00414

35. ATP:N-acyl-D-mannosamine 6-phosphotransferase (MNXR55039_i), EC 2.7.1.59, 2.7.1.60
   H(+) + N-acetyl-D-mannosamine-6-phosphate + ADP <=> ATP + N-acetyl-alpha-D-mannosamine  (intracellular)
   KEGG R02705

36. UDP-N-acetyl-D-glucosamine 2-epimerase (MNXR55976_i), EC 5.1.3.14
   UDP-N-acetyl-alpha-D-glucosamine(2-) <=> UDP-N-acetyl-alpha-D-mannosamine  (intracellular)
   Genes: Asphe3_25560 or MetaCyc_GJHZ_2549_MONOMER
   KEGG R00420

37. Phosphoenolpyruvate:UDP-N-acetyl-D-glucosamine 1-carboxyvinyl-transferase (MNXR55980_i), EC 2.5.1.7
   UDP-N-acetyl-alpha-D-glucosamine(2-) + phosphoenolpyruvate <=> UDP-N-acetyl-3-O-(1-carboxylatovinyl)-alpha-D-glucosamine + phosphate  (intracellular)
   Genes: Asphe3_23810 or Asphe3_37040 or MetaCyc_GJHZ_2374_MONOMER or MetaCyc_GJHZ_3692_MONOMER
   KEGG R00660

38. UDP-N-acetylmuramate:NADP+ oxidoreductase (MNXR56251_i), EC 1.1.1.158
   H(+) + NADH(2-) + UDP-N-acetyl-3-O-(1-carboxylatovinyl)-alpha-D-glucosamine <=> UDP-N-acetyl-alpha-D-muramate + NAD(+)  (intracellular)
   Genes: Asphe3_28680
   KEGG R03191

39. UDP-glucose:NAD+ 6-oxidoreductase (MNXR24865_i), EC 1.1.1.22
   H2O + UDP-D-glucose(2-) + 2 NAD(+) <=> 3 H(+) + 2 NADH(2-) + UDP-alpha-D-glucuronate(3-)  (intracellular)
   Genes: Asphe3_11210 or MetaCyc_GJHZ_1118_MONOMER
   KEGG R00286

40. UDP-N-acetylmuramate:NADP+ oxidoreductase (MNXR55988_i), EC 1.1.1.158
   H(+) + UDP-N-acetyl-3-O-(1-carboxylatovinyl)-alpha-D-glucosamine + NADPH <=> NADP(+) + UDP-N-acetyl-alpha-D-muramate  (intracellular)
   Genes: Asphe3_28680 or MetaCyc_GJHZ_2860_MONOMER
   KEGG R03192

41. N-Acetyl-D-glucosamine 6-phosphate 2-epimerase (MNXR55038_i), EC 5.1.3.9
   N-acetyl-D-glucosamine 6-phosphate <=> N-acetyl-D-mannosamine-6-phosphate  (intracellular)
   KEGG R02087

42. phosphoenolpyruvate:N-acetyl-D-mannosamine-6-phosphate C-(1-carboxyvinyl)transferase (phosphate-hydrolysing, 2-carboxy-2-oxoethyl-forming) (MNXR54955_i), EC 2.5.1.56, 2.5.1.57
   N-acetyl-D-mannosamine-6-phosphate + H2O + phosphoenolpyruvate <=> N-acetylneuraminate-9-phosphate + phosphate  (intracellular)
   Genes: Asphe3_30650
   KEGG R04435

43. alpha-L-arabinan arabinofuranohydrolase (MNXR14886_i), EC 3.2.1.55
   H2O + Arabinan <=> L-arabinopyranose + Arabinan  (intracellular)
   Genes: Asphe3_03680 or Asphe3_34310
   KEGG R01762

Genes: Asphe3_35560, Asphe3_18140, MetaCyc_GJHZ_1809_MONOMER, Asphe3_02630, MetaCyc_GJHZ_263_MONOMER, Asphe3_15300, Asphe3_15680, Asphe3_27090, Asphe3_30720, MetaCyc_GJHZ_2701_MONOMER, MetaCyc_GJHZ_3064_MONOMER, Asphe3_11210, MetaCyc_GJHZ_1118_MONOMER, Asphe3_01600, Asphe3_30440, Asphe3_12140, MetaCyc_GJHZ_1211_MONOMER, Asphe3_07240, Asphe3_12650, MetaCyc_GJHZ_1262_MONOMER, MetaCyc_GJHZ_724_MONOMER, Asphe3_26720, Asphe3_39380, MetaCyc_GJHZ_2664_MONOMER, Asphe3_11940, MetaCyc_GJHZ_1191_MONOMER, Asphe3_11930, Asphe3_18620, MetaCyc_GJHZ_1857_MONOMER, Asphe3_12450, MetaCyc_GJHZ_1242_MONOMER, Asphe3_25560, MetaCyc_GJHZ_2549_MONOMER, Asphe3_30660, Asphe3_24520, Asphe3_35590, MetaCyc_GJHZ_2445_MONOMER, MetaCyc_GJHZ_3549_MONOMER, Asphe3_35610, MetaCyc_GJHZ_3551_MONOMER, Asphe3_27570, MetaCyc_GJHZ_2749_MONOMER, Asphe3_23810, Asphe3_37040, MetaCyc_GJHZ_2374_MONOMER, MetaCyc_GJHZ_3692_MONOMER, Asphe3_28680, MetaCyc_GJHZ_2860_MONOMER, Asphe3_30650, Asphe3_27340, Asphe3_19310, Asphe3_35570, Asphe3_35580, Asphe3_03680, Asphe3_34310, MetaCyc_GJHZ_1161_MONOMER, MetaCyc_GJHZ_206_MONOMER, MetaCyc_GJHZ_219_MONOMER, MetaCyc_GJHZ_1925_MONOMER, MetaCyc_GJHZ_2077_MONOMER, MetaCyc_GJHZ_3672_MONOMER